Glycine, serine, alanine, and threonine metabolism in Moraxella catarrhalis BC8
Subsystem of AGORA2 Moraxella catarrhalis BC8, a genome-scale metabolic model of Moraxella catarrhalis BC8, version 2.01. It holds 16 reactions and 19 genes.
Reactions are grouped by the subsystem they have in other AGORA2 strains.

1. O3-acetyl-L-serine:pyrazole 1-(2-amino-2-carboxyethyl)transferase (ALSPT)
   O-Acetyl-L-serine + Pyrazole <-> Acetate + beta-Pyrazol-1-ylalanine + H+  (cytoplasm)
   Genes: WP_003657538.1

2. aspartate kinase, irreversible (ASPKi)
   L-aspartate + ATP -> 4-Phospho-L-aspartate + ADP  (cytoplasm)
   Genes: 857574.3.1412.peg

3. aspartate-semialdehyde dehydrogenase (ASAD), EC 1.2.1.11
   L-Aspartate 4-semialdehyde + NADP+ + phosphate <-> 4-Phospho-L-aspartate + H+ + NADPH  (cytoplasm)
   Genes: 857574.3.80_2.peg

4. homoserine dehydrogenase (NADH) (HSDx), EC 1.1.1.3
   L-homoserine + NAD+ <-> L-Aspartate 4-semialdehyde + H+ + NADH  (cytoplasm)
   Genes: 857574.3.1248.peg

5. homoserine dehydrogenase (NADPH) (HSDy), EC 1.1.1.3
   L-homoserine + NADP+ <-> L-Aspartate 4-semialdehyde + H+ + NADPH  (cytoplasm)
   Genes: 857574.3.1248.peg

6. homoserine kinase (HSK), EC 2.7.1.39
   ATP + L-homoserine -> ADP + H+ + O-phosphonato-L-homoserine(2-)  (cytoplasm)
   Genes: 857574.3.1905_6.peg

7. Threonine Synthase (THRS), EC 4.2.3.1
   H2O + O-phosphonato-L-homoserine(2-) -> phosphate + L-threonine  (cytoplasm)
   Genes: 857574.3.464.peg

8. L-Threonine Deaminase (THRD_L), EC 4.3.1.19
   L-threonine -> 2-Oxobutanoate + Ammonium  (cytoplasm)
   Genes: 857574.3.1566_3.peg

9. O-carbamoyl-L-serine ammonia-lyase (decarboxylating; pyruvate-forming) (OCSERAL)
   H2O + H+ + O-Carbamoyl-L-serine <-> CO2 + 2 Ammonium + Pyruvate  (cytoplasm)
   Genes: WP_003657989.1

10. 3-Phospho-D-glycerateNAD+ 2-oxidoreductase (PGCDr), EC 1.1.1.95
   3-Phospho-D-glycerate + NAD+ <-> 3-phosphonatooxypyruvate(3-) + H+ + NADH  (cytoplasm)
   Genes: 857574.3.114.peg

11. Phosphoserine Transaminase (PSERT), EC 2.6.1.52
   3-phosphonatooxypyruvate(3-) + L-glutamate -> 2-Oxoglutarate + O-Phospho-L-serine  (cytoplasm)
   Genes: 857574.3.863_2.peg

12. Phosphoserine Phosphatase (L-Serine) (PSP_L), EC 3.1.3.3
   H2O + O-Phospho-L-serine -> phosphate + L-serine  (cytoplasm)
   Genes: 857574.3.1186_4.peg or 857574.3.1496_4.peg or 857574.3.1966_4.peg

13. Glycine Hydroxymethyltransferase, Reversible (GHMT2r), EC 2.1.2.1
   L-serine + 5,6,7,8-Tetrahydrofolate <-> Glycine + H2O + 5,10-Methylenetetrahydrofolate  (cytoplasm)
   Genes: 857574.3.210.peg

14. glycine-cleavage complex (GCCa), EC 1.4.4.2
   Glycine + H+ + Lipoylprotein -> S-Aminomethyldihydrolipoylprotein + CO2  (cytoplasm)
   Genes: E9U_RS00175

15. glycine cleavage complex (GCCb), EC 2.1.2.10
   S-Aminomethyldihydrolipoylprotein + 5,6,7,8-Tetrahydrofolate -> Dihydrolipolprotein + 5,10-Methylenetetrahydrofolate + Ammonium  (cytoplasm)
   Genes: (E9U_RS00180 and E9U_RS00185) or E9U_RS06335 or WP_003663240.1

16. glycine-cleavage complex (GCCc), EC 1.8.1.4
   Dihydrolipolprotein + NAD+ -> H+ + Lipoylprotein + NADH  (cytoplasm)
   Genes: (E9U_RS00180 and E9U_RS00175) or (E9U_RS00180 and unknown genes

Genes: WP_003657538.1, 857574.3.80_2.peg, 857574.3.1412.peg, E9U_RS00175, E9U_RS00180, E9U_RS00185, E9U_RS06335, WP_003663240.1, 857574.3.210.peg, 857574.3.1248.peg, 857574.3.1905_6.peg, WP_003657989.1, 857574.3.114.peg, 857574.3.863_2.peg, 857574.3.1186_4.peg, 857574.3.1496_4.peg, 857574.3.1966_4.peg, 857574.3.1566_3.peg, 857574.3.464.peg